Biofilm formation - Vibrio cholerae - Vibrio cholerae O1 M66-2
KEGG pathway vcm05111
Organism: Vibrio cholerae O1 M66-2 (Prokaryotes > Bacteria > other Gammaproteobacteria > Vibrio)
The steps and any description are KEGG's general ones. This genome's genes are matched to them by orthology.
Class: Cellular Processes > Cellular community - prokaryotes

Interactions and regulation (reference wiring, genes placed by orthology):
- flrA induces expression of flrB, flrC and fliA.
- flrB activates flrC by phosphorylation.
- rpoN inhibits rpoS.
- rpoS represses expression of luxO.
- rpoS induces expression of hapR.
- hapR represses expression of aphA and VCM66_A0912 [vpsT].
- hapR induces expression of hap.
- aphA induces expression of tcpP, tcpH and VCM66_A0912 [vpsT].
- VCM66_A0912 [vpsT] induces expression of wecB group (wecB, epsD, cysE, cpsF, VCM66_0873 [vpsU], VCM66_0880 [cysE], VCM66_0876 [cysE], VCM66_0877 [vpsD], VCM66_0878 [vpsE], VCM66_0879 [vpsF], VCM66_0882 [vpsI], VCM66_0883 [vpsJ], VCM66_0890 [wcaJ], VCM66_0891 [vpsM], VCM66_0892 [vpsN], VCM66_0893 [exoP], VCM66_0894 [vpsP], VCM66_0895 [vpsQ]) and VCM66_0885 [rbmA].
- VCM66_2376 [barA] activates VCM66_1168 [uvrY] by phosphorylation.
- csrA indirectly activates luxO.
- VCM66_1004 [aphB] induces expression of tcpP and tcpH.
- The complex of tcpH + tcpP induces expression of VCM66_0795 [tcpN].
- VCM66_0795 [tcpN] induces expression of tcpA group (tcpA, tcpB, tcpC, tcpD, tcpE, tcpF, tcpI, tcpQ, tcpR, tcpS, tcpT), acfA, acfB, acfC and VCM66_0802 [acfD].
- VCM66_0795 [tcpN] represses expression of mshA, mshB, mshC and mshD.
- The complex of toxR + toxS induces expression of VCM66_0795 [tcpN] and ompU.
- The complex of toxR + toxS represses expression of ompT.
- The complex of luxP + luxQ activates luxU by phosphorylation.
- luxU activates luxO by phosphorylation.
- luxS is linked to luxQ via AI-2.
- crr/ptsG activates cyaA.
- cyaA is linked to VCM66_2534 [crp] via 3',5'-Cyclic AMP.
- VCM66_2534 [crp] indirectly activates VCM66_A0482 [cqsA].
- VCM66_2534 [crp] indirectly inhibits fis and VCM66_0623 [vpsR].
- VCM66_2534 [crp] represses expression of tcpP and tcpH.
- VCM66_0623 [vpsR] induces expression of aphA, wecB group, epsC group (epsC, gspD, epsE, epsF, epsG, epsH, epsI, epsJ, epsK, epsL, epsM, epsN), VCM66_A0912 [vpsT], VCM66_0887 [rbmC], VCM66_0885 [rbmA] and VCM66_1812 [bap1].
- VCM66_A0482 [cqsA] is linked to luxN via CAI-1.
- luxN activates luxU by phosphorylation.
- 3',5'-Cyclic diGMP activates VCM66_A0912 [vpsT] and mshE.
- mshE activates mshA, mshB, mshC and mshD.

Genes:
- luxS (VCM66_0515): autoinducer-2 production protein [K07173; EC 4.4.1.21]
- luxQ (VCM66_A0694): sensor histidine kinase LuxQ [K10909; EC 2.7.13.3, 3.1.3.-]
- luxP (VCM66_A0695): luxP protein [K10910]
- VCM66_A0482: aminotransferase, class II [K10915; EC 2.3.-.-]
- luxN (VCM66_A0481): sensor histidine kinase/response regulator LuxN [K10916; EC 2.7.13.3, 3.1.3.-]
- luxU (VCM66_0977): phosphorelay protein [K10911]
- luxO (VCM66_0976): LuxO repressor protein [K10912]
- VCM66_0331: putative host factor I protein [K03666]
- aphA (VCM66_2567): conserved hypothetical protein [K10917]
- VCM66_1004: transcriptional regulator, LysR family [K10918]
- VCM66_A0912: transcriptional regulator, LuxR family [K20918]
- VCM66_0623: sigma-54 dependent transcriptional regulator [K20919]
- VCM66_0873: phosphotyrosine protein phosphatase [K20945; EC 3.1.3.48]
- wecB (VCM66_0874): UDP-N-acetylglucosamine 2-epimerase [K01791; EC 5.1.3.14]
- epsD (VCM66_0875): UDP-N-acetyl-D-mannosaminuronic acid dehydrogenase [K02472; EC 1.1.1.336]
- VCM66_0880: serine acetyltransferase-related protein [K00640; EC 2.3.1.30]
- cysE (VCM66_2569): serine acetyltransferase [K00640; EC 2.3.1.30]
- VCM66_0876: serine acetyltransferase-related protein [K00640; EC 2.3.1.30]
- VCM66_0877: putative exopolysaccharide biosynthesis protein [K20921]
- VCM66_0878: putative polysaccharide export protein [K20946]
- VCM66_0879: conserved hypothetical protein [K20947]
- VCM66_0882: putative polysaccharide biosynthesis protein [K20922]
- VCM66_0883: conserved hypothetical protein [K20948]
- cpsF (VCM66_0884): UDP-N-acetyl-D-mannosamine transferase [K25886]
- VCM66_0890: putative capsular polysaccharide biosynthesis glycosyltransferase [K03606; EC 2.7.8.31]
- VCM66_0891: conserved hypothetical protein [K20920]
- VCM66_0892: polysaccharide export-related protein [K20988]
- VCM66_0893: putative exopolysaccharide biosynthesis protein [K16554; EC 2.7.10.3]
- VCM66_0894: conserved hypothetical protein [K20949]
- VCM66_0895: conserved hypothetical protein [K20950]
- epsC (VCM66_2654): general secretion pathway protein C [K02452]
- gspD (VCM66_2653): general secretion pathway protein D [K02453]
- epsE (VCM66_2652): general secretion pathway protein E [K02454; EC 7.4.2.8]
- epsF (VCM66_2651): general secretion pathway protein F [K02455]
- epsG (VCM66_2650): general secretion pathway protein G [K02456]
- epsH (VCM66_2649): general secretion pathway protein H [K02457]
- epsI (VCM66_2648): general secretion pathway protein I [K02458]
- epsJ (VCM66_2647): general secretion pathway protein J [K02459]
- epsK (VCM66_2646): general secretion pathway protein K [K02460]
- epsL (VCM66_2645): general secretion pathway protein L [K02461]
- epsM (VCM66_2644): cholera toxin secretion protein EpsM [K02462]
- epsN (VCM66_2643): general secretion pathway protein N [K02463]
- VCM66_1812: hemolysin-related protein [K20951]
- VCM66_0887: hemolysin-related protein [K20952]
- VCM66_0885: conserved hypothetical protein [K20953]
- tcpP (VCM66_0783): toxin co-regulated pilus biosynthesis protein P [K10920]
- tcpH (VCM66_0784): toxin co-regulated pilus biosynthesis protein H [K10919]
- toxR (VCM66_0940): cholera toxin transcriptional activator [K10921]
- toxS (VCM66_0939): regulatory protein ToxS [K10922]
- VCM66_0795: TCP pilus virulence regulatory protein [K10923]
- ompT (VCM66_1777): ompT protein [K10940]
- ompU (VCM66_0591): outer membrane protein OmpU [K08720]
- tcpA (VCM66_0785): toxin co-regulated pilin [K10930]
- tcpB (VCM66_0786): toxin co-regulated pilus biosynthesis protein B [K10931]
- tcpC (VCM66_0788): toxin co-regulated pilus biosynthesis outer membrane protein C [K10932]
- tcpD (VCM66_0790): toxin co-regulated pilus biosynthesis protein D [K10933]
- tcpE (VCM66_0793): toxin co-regulated pilus biosynthesis protein E [K10934]
- tcpF (VCM66_0794): toxin co-regulated pilus biosynthesis protein F [K10935]
- tcpI (VCM66_0782): toxin co-regulated pilus biosynthesis protein I [K10961]
- tcpQ (VCM66_0787): toxin co-regulated pilus biosynthesis protein Q [K10962]
- tcpR (VCM66_0789): toxin co-regulated pilus biosynthesis protein R [K10963]
- tcpS (VCM66_0791): toxin co-regulated pilus biosynthesis protein S [K10964]
- tcpT (VCM66_0792): toxin co-regulated pilus biosynthesis protein T [K10965]
- acfA (VCM66_0801): accessory colonization factor AcfA [K10936]
- acfB (VCM66_0797): accessory colonization factor AcfB [K10937]
- acfC (VCM66_0798): accessory colonization factor AcfC [K10938]
- VCM66_0802: putative lipoprotein [K10939]
- hapR (VCM66_0541): hemagglutinin/protease regulatory protein [K10913]
- hap (VCM66_A0824): hemagglutinin/protease [K08604; EC 3.4.24.25]
- VCM66_2376: sensor histidine kinase/response regulator [K07678; EC 2.7.13.3]
- VCM66_1168: transcriptional regulator, LuxR family [K07689]
- csrA (VCM66_0506): carbon storage regulator [K03563]
- crr (VCM66_0920): PTS system, glucose-specific IIA component [K02777; EC 2.7.1.-]
- ptsG (VCM66_1937): PTS system, glucose-specific IIBC component [K02779; EC 2.7.1.199]
- cyaA (VCM66_0122): adenylate cyclase [K05851; EC 4.6.1.1]
- VCM66_2534: cyclic AMP receptor protein [K10914]
- fis (VCM66_0275): factor-for-inversion stimulation protein [K03557]
- VCM66_1533: GGDEF family protein [K20954; EC 2.7.7.65]
- VCM66_1060: GGDEF family protein [K20955; EC 2.7.7.65]
- VCM66_1022: GGDEF family protein [K20957; EC 2.7.7.65]
- VCM66_2208: GGDEF family protein [K20958; EC 2.7.7.65]
- VCM66_1331: GGDEF family protein [K20959; EC 2.7.7.65]
- VCM66_A0899: sensory box/GGDEF family protein [K20960; EC 2.7.7.65]
- vpvC (VCM66_2377): GGDEF family protein [K20961; EC 2.7.7.65]
- VCM66_A0744: GGDEF family protein [K20962; EC 3.1.4.52]
- VCM66_1532: EAL family protein [K20963; EC 3.1.4.52]
- vieA (VCM66_1591): response regulator VieA [K13246; EC 3.1.4.52]
- VCM66_0137: HD-GYP/EAL family protein [K07181; EC 3.1.4.52]
- VCM66_0130: GGDEF/EAL family protein [K20964; EC 3.1.4.52]
- VCM66_0611: c-di-GMP phosphodiesterase A-related protein [K20965; EC 3.1.4.52]
- mbaA (VCM66_0661): c-di-GMP phosphodiesterase A-related protein [K20966; EC 3.1.4.52]
- mshE (VCM66_0390): MSHA biogenesis protein MshE [K12276]
- mshA (VCM66_0394): MSHA pilin protein MshA [K10924]
- mshB (VCM66_0393): MSHA pilin protein MshB [K10925]
- mshC (VCM66_0395): MSHA pilin protein MshC [K10926]
- mshD (VCM66_0396): MSHA pilin protein MshD [K10927]
- flrA (VCM66_2060): flagellar regulatory protein A [K10941]
- rpoN (VCM66_2450): RNA polymerase sigma-54 factor [K03092]
- rpoS (VCM66_0492): RNA polymerase sigma factor RpoS [K03087]
- flrB (VCM66_2059): flagellar regulatory protein B [K10942; EC 2.7.13.3]
- flrC (VCM66_2058): flagellar regulatory protein C [K10943]
- fliA (VCM66_1990): RNA polymerase sigma factor for flagellar operon FliA [K02405]

Modules complete in this genome:
- Vibrio cholerae pathogenicity signature, toxin coregulated pilus (M00852)
